nucleoside and nucleotide degradation (archaea) in an organism or community that the file does not name
Subsystem of GCF_000154205.1_ASM15420v1_genomic (zimmmermann-kogadeeva-group/GEMsembler), a genome-scale metabolic model of an organism or community that the file does not name. It holds 11 reactions and 1 gene.

reaction | equation | compartment | EC | gene rule | PMID
Adenosine:phosphate alpha-D-ribosyltransferase | Phosphate + Adenosine <-> Adenine + Ribose 1-phosphate | cytosol | 2.4.2.1 | NZ_DS362245.1_133491_134288 | -
Deoxyadenosine:orthophosphate ribosyltransferase | Phosphate + Deoxyadenosine <-> Adenine + deoxyribose-1-phosphate | cytosol | 2.4.2.1 | NZ_DS362245.1_133491_134288 | -
Deoxyguanosine:orthophosphate ribosyltransferase | Phosphate + Deoxyguanosine <-> Guanine + deoxyribose-1-phosphate | cytosol | 2.4.2.1 | NZ_DS362245.1_133491_134288 | -
guanosine:phosphate alpha-D-ribosyltransferase | Phosphate + Guanosine <-> Ribose 1-phosphate + Guanine | cytosol | 2.4.2.1 | NZ_DS362245.1_133491_134288 | -
inosine:phosphate alpha-D-ribosyltransferase | Phosphate + Inosine <-> Ribose 1-phosphate + HYXN | cytosol | 2.4.2.1 | NZ_DS362245.1_133491_134288 | -
Deoxyinosine:orthophosphate ribosyltransferase | Phosphate + Deoxyinosine <-> HYXN + deoxyribose-1-phosphate | cytosol | 2.4.2.1 | NZ_DS362245.1_133491_134288 | -
deoxyuridine:orthophosphate 2-deoxy-D-ribosyltransferase | Phosphate + Deoxyuridine <-> Uracil + deoxyribose-1-phosphate | cytosol | 2.4.2.1 | NZ_DS362245.1_133491_134288 | -
purine-nucleoside:phosphate ribosyltransferase | Phosphate + Nebularine <-> Ribose 1-phosphate + Purine | cytosol | 2.4.2.1 | NZ_DS362245.1_133491_134288 | -
N-Ribosylnicotinamide:orthophosphate ribosyltransferase | Phosphate + N-Ribosylnicotinamide -> H+ + Ribose 1-phosphate + Nicotinamide | cytosol | 2.4.2.1 | NZ_DS362245.1_133491_134288 | -
Nicotinate D-ribonucleoside:orthophosphate ribosyltransferase | Phosphate + Nicotinate D-ribonucleoside -> H+ + Ribose 1-phosphate + Niacin | cytosol | 2.4.2.1 | NZ_DS362245.1_133491_134288 | -
Xanthosine:orthophosphate ribosyltransferase | Phosphate + Xanthosine -> Ribose 1-phosphate + XAN | cytosol | 2.4.2.1 | NZ_DS362245.1_133491_134288 | -